One subsystem of Bacteroides sp. 2_1_22 (cgj-tang/MAMBO_MCMC_run), a genome-scale metabolic model of Bacteroides sp.: 53 reactions and 38 genes.
The model file names no subsystems; reactions are grouped by the subsystem or pathway that their identifiers have in BiGG, VMH, KEGG or MetaCyc, so a group may be only a fragment of its pathway.

reaction | equation | compartment | EC | gene rule | PMID
3-oxoacyl-[acyl-carrier-protein] reductase (n-C4:0) | Acetoacetyl-ACP + H+ + NADPH ⇌ (3R)-3-Hydroxyacyl-[acyl-carrier protein] + NADP+ | cytosol | 1.1.1.100 | 0000000.0.peg.1007 or 0000000.0.peg.1789 or 0000000.0.peg.2333 | -
3-hydroxyacyl-[acyl-carrier-protein] dehydratase (n-C4:0) | (3R)-3-Hydroxyacyl-[acyl-carrier protein] → But-2-enoyl-[acyl-carrier protein] + H2O | cytosol | 4.2.1.59 | 0000000.0.peg.3501 | -
enoyl-[acyl-carrier-protein] reductase (NADH) (n-C4:0) | But-2-enoyl-[acyl-carrier protein] + H+ + NADH → Butyryl-ACP (n-C4:0ACP) + NAD+ | cytosol | 1.3.1.9 | 0000000.0.peg.3491 | -
3-oxoacyl-[acyl-carrier-protein] synthase (n-C6:0) | Butyryl-ACP (n-C4:0ACP) + H+ + Malonyl-[acyl-carrier protein] → 3-Oxohexanoyl-[acyl-carrier protein] + acyl carrier protein + CO2 | cytosol | 2.3.1.41 | (0000000.0.peg.268 and 0000000.0.peg.3010) or (0000000.0.peg.268 and 0000000.0.peg.3041) | -
3-oxoacyl-[acyl-carrier-protein] reductase (n-C6:0) | 3-Oxohexanoyl-[acyl-carrier protein] + H+ + NADPH ⇌ (R)-3-Hydroxyhexanoyl-[acyl-carrier protein] + NADP+ | cytosol | 1.1.1.100 | 0000000.0.peg.1007 or 0000000.0.peg.1789 or 0000000.0.peg.2333 | -
3-hydroxyacyl-[acyl-carrier-protein] dehydratase (n-C6:0) | (R)-3-Hydroxyhexanoyl-[acyl-carrier protein] → H2O + trans-Hex-2-enoyl-[acyl-carrier protein] | cytosol | 4.2.1.59 | 0000000.0.peg.3501 | -
enoyl-[acyl-carrier-protein] reductase (NADH) (n-C6:0) | H+ + NADH + trans-Hex-2-enoyl-[acyl-carrier protein] → Hexanoyl-ACP (n-C6:0ACP) + NAD+ | cytosol | 1.3.1.9 | 0000000.0.peg.3491 | -
3-oxoacyl-[acyl-carrier-protein] synthase (n-C8:0) | H+ + Hexanoyl-ACP (n-C6:0ACP) + Malonyl-[acyl-carrier protein] → 3-Oxooctanoyl-[acyl-carrier protein] + acyl carrier protein + CO2 | cytosol | 2.3.1.41 | (0000000.0.peg.268 and 0000000.0.peg.3010) or (0000000.0.peg.268 and 0000000.0.peg.3041) | -
3-oxoacyl-[acyl-carrier-protein] reductase (n-C8:0) | 3-Oxooctanoyl-[acyl-carrier protein] + H+ + NADPH ⇌ (R)-3-Hydroxyoctanoyl-[acyl-carrier protein] + NADP+ | cytosol | 1.1.1.100 | 0000000.0.peg.1007 or 0000000.0.peg.1789 or 0000000.0.peg.2333 | -
3-hydroxyacyl-[acyl-carrier-protein] dehydratase (n-C8:0) | (R)-3-Hydroxyoctanoyl-[acyl-carrier protein] → H2O + trans-Oct-2-enoyl-[acyl-carrier protein] | cytosol | 4.2.1.59 | 0000000.0.peg.3501 | -
enoyl-[acyl-carrier-protein] reductase (NADH) (n-C8:0) | H+ + NADH + trans-Oct-2-enoyl-[acyl-carrier protein] → NAD+ + Octanoyl-ACP (n-C8:0ACP) | cytosol | 1.3.1.9 | 0000000.0.peg.3491 | -
3-oxoacyl-[acyl-carrier-protein] synthase (n-C10:0) | H+ + Malonyl-[acyl-carrier protein] + Octanoyl-ACP (n-C8:0ACP) → 3-Oxodecanoyl-[acyl-carrier protein] + acyl carrier protein + CO2 | cytosol | 2.3.1.41 | (0000000.0.peg.268 and 0000000.0.peg.3010) or (0000000.0.peg.268 and 0000000.0.peg.3041) | -
3-oxoacyl-[acyl-carrier-protein] reductase (n-C10:0) | 3-Oxodecanoyl-[acyl-carrier protein] + H+ + NADPH ⇌ (R)-3-Hydroxydecanoyl-[acyl-carrier protein] + NADP+ | cytosol | 1.1.1.100 | 0000000.0.peg.1007 or 0000000.0.peg.1789 or 0000000.0.peg.2333 | -
3-hydroxyacyl-[acyl-carrier-protein] dehydratase (n-C10:0) | (R)-3-Hydroxydecanoyl-[acyl-carrier protein] → H2O + trans-Dec-2-enoyl-[acyl-carrier protein] | cytosol | 4.2.1.59 | 0000000.0.peg.3501 | -
enoyl-[acyl-carrier-protein] reductase (NADH) (n-C10:0) | H+ + NADH + trans-Dec-2-enoyl-[acyl-carrier protein] → Decanoyl-ACP (n-C10:0ACP) + NAD+ | cytosol | 1.3.1.9 | 0000000.0.peg.3491 | -
3-oxoacyl-[acyl-carrier-protein] synthase (n-C12:0) | Decanoyl-ACP (n-C10:0ACP) + H+ + Malonyl-[acyl-carrier protein] → 3-Oxododecanoyl-[acyl-carrier protein] + acyl carrier protein + CO2 | cytosol | 2.3.1.41 | (0000000.0.peg.268 and 0000000.0.peg.3010) or (0000000.0.peg.268 and 0000000.0.peg.3041) | -
3-oxoacyl-[acyl-carrier-protein] reductase (n-C12:0) | 3-Oxododecanoyl-[acyl-carrier protein] + H+ + NADPH ⇌ (R)-3-Hydroxydodecanoyl-[acyl-carrier protein] + NADP+ | cytosol | 1.1.1.100 | 0000000.0.peg.1007 or 0000000.0.peg.1789 or 0000000.0.peg.2333 | -
3-hydroxyacyl-[acyl-carrier-protein] dehydratase (n-C12:0) | (R)-3-Hydroxydodecanoyl-[acyl-carrier protein] → H2O + trans-Dodec-2-enoyl-[acyl-carrier protein] | cytosol | 4.2.1.59 | 0000000.0.peg.3501 | -
enoyl-[acyl-carrier-protein] reductase (NADH) (n-C12:0) | H+ + NADH + trans-Dodec-2-enoyl-[acyl-carrier protein] → Dodecanoyl-ACP (n-C12:0ACP) + NAD+ | cytosol | 1.3.1.9 | 0000000.0.peg.3491 | -
3-oxoacyl-[acyl-carrier-protein] synthase (n-C14:0) | Dodecanoyl-ACP (n-C12:0ACP) + H+ + Malonyl-[acyl-carrier protein] → 3-Oxotetradecanoyl-[acyl-carrier protein] + acyl carrier protein + CO2 | cytosol | 2.3.1.41 | (0000000.0.peg.268 and 0000000.0.peg.3010) or (0000000.0.peg.268 and 0000000.0.peg.3041) | -
3-oxoacyl-[acyl-carrier-protein] reductase (n-C14:0) | 3-Oxotetradecanoyl-[acyl-carrier protein] + H+ + NADPH ⇌ (R)-3-Hydroxytetradecanoyl-[acyl-carrier protein] + NADP+ | cytosol | 1.1.1.100 | 0000000.0.peg.1007 or 0000000.0.peg.1789 or 0000000.0.peg.2333 | -
3-hydroxyacyl-[acyl-carrier-protein] dehydratase (n-C14:0) | (R)-3-Hydroxytetradecanoyl-[acyl-carrier protein] → H2O + trans-Tetradec-2-enoyl-[acyl-carrier protein] | cytosol | 4.2.1.59 | 0000000.0.peg.3501 | -
enoyl-[acyl-carrier-protein] reductase (NADH) (n-C14:0) | H+ + NADH + trans-Tetradec-2-enoyl-[acyl-carrier protein] → Myristoyl-ACP (n-C14:0ACP) + NAD+ | cytosol | 1.3.1.9 | 0000000.0.peg.3491 | -
3-oxoacyl-[acyl-carrier-protein] synthase (n-C16:0) | H+ + Malonyl-[acyl-carrier protein] + Myristoyl-ACP (n-C14:0ACP) → 3-Oxohexadecanoyl-[acyl-carrier protein] + acyl carrier protein + CO2 | cytosol | 2.3.1.41 | (0000000.0.peg.268 and 0000000.0.peg.3010) or (0000000.0.peg.268 and 0000000.0.peg.3041) | -
3-oxoacyl-[acyl-carrier-protein] reductase (n-C16:0) | 3-Oxohexadecanoyl-[acyl-carrier protein] + H+ + NADPH ⇌ R-3-hydroxypalmitoyl-[acyl-carrier protein] + NADP+ | cytosol | 1.1.1.100 | 0000000.0.peg.1007 or 0000000.0.peg.1789 or 0000000.0.peg.2333 | -
3-hydroxyacyl-[acyl-carrier-protein] dehydratase (n-C16:0) | R-3-hydroxypalmitoyl-[acyl-carrier protein] → H2O + trans-Hexadec-2-enoyl-[acyl-carrier protein] | cytosol | 4.2.1.59 | 0000000.0.peg.3501 | -
enoyl-[acyl-carrier-protein] reductase (NADH) (n-C16:0) | H+ + NADH + trans-Hexadec-2-enoyl-[acyl-carrier protein] → NAD+ + Palmitoyl-ACP (n-C16:0ACP) | cytosol | 1.3.1.9 | 0000000.0.peg.3491 | -
3-oxoacyl-[acyl-carrier-protein] synthase (n-C18:0) | H+ + Malonyl-[acyl-carrier protein] + Palmitoyl-ACP (n-C16:0ACP) → 3-Oxooctadecanoyl-[acyl-carrier protein] + acyl carrier protein + CO2 | cytosol | 2.3.1.41 | (0000000.0.peg.268 and 0000000.0.peg.3010) or (0000000.0.peg.268 and 0000000.0.peg.3041) | -
3-oxoacyl-[acyl-carrier-protein] reductase (n-C18:0) | 3-Oxooctadecanoyl-[acyl-carrier protein] + H+ + NADPH ⇌ (R)-3-Hydroxyoctadecanoyl-[acyl-carrier protein] + NADP+ | cytosol | 1.1.1.100 | 0000000.0.peg.1007 or 0000000.0.peg.1789 or 0000000.0.peg.2333 | -
3-hydroxyacyl-[acyl-carrier-protein] dehydratase (n-C18:0) | (R)-3-Hydroxyoctadecanoyl-[acyl-carrier protein] → H2O + trans-octadec-2-enoyl-[acyl-carrier protein] | cytosol | 4.2.1.59 | 0000000.0.peg.3501 | -
enoyl-[acyl-carrier-protein] reductase (NADH) (n-C18:0) | H+ + NADH + trans-octadec-2-enoyl-[acyl-carrier protein] → NAD+ + Octadecanoyl-ACP (n-C18:0ACP) | cytosol | 1.3.1.9 | 0000000.0.peg.3491 | -
acyl-[acyl-carrier-protein] synthetase  (n-C12:0) | acyl carrier protein + ATP + laurate → AMP + Dodecanoyl-ACP (n-C12:0ACP) + Diphosphate | cytosol | 6.2.1.20 | - | -
glucosamine-1-phosphate N-acetyltransferase | Acetyl-CoA + D-Glucosamine 1-phosphate → N-Acetyl-D-glucosamine 1-phosphate + CoA + H+ | cytosol | 2.3.1.157 | 469588.3.peg.1797 | -
UDP-N-acetylglucosamine diphosphorylase | N-Acetyl-D-glucosamine 1-phosphate + H+ + UTP → Diphosphate + UDP-N-acetyl-alpha-D-glucosamine(2-) | cytosol | 2.7.7.23 | 469588.3.peg.1797 | -
UDP-N-acetylglucosamine:undecaprenylphosphate N-acetylglucosamine -1-phosphate transferase | UDP-N-acetyl-alpha-D-glucosamine(2-) + Undecaprenyl phosphate → UMP + Undecaprenyl diphospho N-acetyl-glucosamine | cytosol | 2.7.8.33 | 0000000.0.peg.1899 or 0000000.0.peg.53 | -
UDP-N-acetylglucosamine 2-epimerase | UDP-N-acetyl-alpha-D-glucosamine(2-) ⇌ UDP-N-acetyl-D-mannosamine | cytosol | 5.1.3.14 | 0000000.0.peg.1882 or 0000000.0.peg.2923 | -
UDP-N-acetylglucosamine-N-acetylmuramyl-(pentapeptide)pyrophosphoryl-undecaprenol N-acetylglucosamine transferase | UDP-N-acetyl-alpha-D-glucosamine(2-) + Undecaprenyl-diphospho-N-acetylmuramoyl-L-alanyl-D-glutamyl-meso-2,6-diaminopimeloyl-D-alanyl-D-alanine → H+ + Undecaprenyl-diphospho-N-acetylmuramoyl-(N-acetylglucosamine)-L-ala-D-glu-meso-2,6-diaminopimeloyl-D-ala-D-ala + UDP | cytosol | 2.4.1.227 | 0000000.0.peg.177 | -
glucose-1-phosphate thymidylyltransferase | dTTP + D-Glucose 1-phosphate + H+ → dTDP-glucose(2-) + Diphosphate | cytosol | 2.7.7.24 | 0000000.0.peg.1737 or 0000000.0.peg.2025 | -
dTDPglucose 4,6-dehydratase | dTDP-glucose(2-) → dTDP-4-dehydro-6-deoxy-alpha-D-glucose(2-) + H2O | cytosol | 4.2.1.46 | 0000000.0.peg.1736 or 0000000.0.peg.2028 or 0000000.0.peg.2037 or 0000000.0.peg.2405 | -
dTDP-4-dehydrorhamnose 3,5-epimerase | dTDP-4-dehydro-6-deoxy-alpha-D-glucose(2-) → dTDP-4-dehydro-6-deoxy-L-mannose(2-) | cytosol | 5.1.3.13 | 0000000.0.peg.2026 or 0000000.0.peg.2115 | -
glutamine-fructose-6-phosphate transaminase | D-Fructose 6-phosphate + L-glutamine → D-Glucosamine 6-phosphate + L-glutamate(1-) | cytosol | 2.6.1.16 | 469588.3.peg.1830 | -
phosphoglucosamine mutase | D-Glucosamine 1-phosphate ⇌ D-Glucosamine 6-phosphate | cytosol | 5.4.2.10 | 469588.3.peg.3172 | -
glutamate racemase | D-Glutamate ⇌ L-glutamate(1-) | cytosol | 5.1.1.3 | 469588.3.peg.1078 | -
mannose-1-phosphate guanylyltransferase (GDP) | GDP + H+ + D-Mannose 1-phosphate → GDP-alpha-D-mannose(2-) + phosphate | cytosol | 2.7.7.22 | 0000000.0.peg.1834 or 0000000.0.peg.840 | -
myo-inositol 1-phosphatase | H2O + 1D-myo-inositol 1-phosphate(2-) → myo-inositol + phosphate | cytosol | 3.1.3.25 | 0000000.0.peg.818 | -
UDP-N-acetylenolpyruvoylglucosamine reductase | H+ + NADPH + UDP-N-acetyl-3-O-(1-carboxyvinyl)-D-glucosamine → NADP+ + UDP-N-acetylmuramate | cytosol | 1.1.1.158 | 0000000.0.peg.3803 | -
UDP-N-acetylmuramoyl-L-alanine synthetase | L-alanine + ATP + UDP-N-acetylmuramate → ADP + H+ + phosphate + UDP-N-acetylmuramoyl-L-alanine | cytosol | 6.3.2.8 | 0000000.0.peg.178 | -
UDP-N-acetylmuramoyl-L-alanyl-D-glutamate synthetase | ATP + D-Glutamate + UDP-N-acetylmuramoyl-L-alanine → ADP + H+ + phosphate + UDP-N-acetylmuramoyl-L-alanyl-D-glutamate | cytosol | 6.3.2.9 | 0000000.0.peg.175 | -
UDP-N-acetylmuramoyl-L-alanyl-D-glutamyl-meso-2,6-diaminopimelate synthetase | meso-2,6-Diaminoheptanedioate + ATP + UDP-N-acetylmuramoyl-L-alanyl-D-glutamate → ADP + H+ + phosphate + UDP-N-acetylmuramoyl-L-alanyl-D-gamma-glutamyl-meso-2,6-diaminopimelate | cytosol | 6.3.2.13 | 0000000.0.peg.173 | -
UDP-N-acetylmuramoyl-L-alanyl-D-glutamyl-meso-2,6-diaminopimeloyl-D-alanyl-D-alanine synthetase | D-Alanyl-D-alanine + ATP + UDP-N-acetylmuramoyl-L-alanyl-D-gamma-glutamyl-meso-2,6-diaminopimelate → ADP + H+ + phosphate + UDP-N-acetylmuramoyl-L-alanyl-D-glutamyl-meso-2,6-diaminopimeloyl-D-alanyl-D-alanine | cytosol | 6.3.2.15 | 0000000.0.peg.1132 or 0000000.0.peg.3285 | -
phospho-N-acetylmuramoyl-pentapeptide-transferase (meso-2,6-diaminopimelate) | Undecaprenyl phosphate + UDP-N-acetylmuramoyl-L-alanyl-D-glutamyl-meso-2,6-diaminopimeloyl-D-alanyl-D-alanine → Undecaprenyl-diphospho-N-acetylmuramoyl-L-alanyl-D-glutamyl-meso-2,6-diaminopimeloyl-D-alanyl-D-alanine + UMP | cytosol | 2.7.8.13 | 0000000.0.peg.174 | -
undecaprenyl-diphosphatase | H2O + Undecaprenyl diphosphate → H+ + phosphate + Undecaprenyl phosphate | cytosol | 3.6.1.27 | 0000000.0.peg.430 | -
UDPgalactopyranose mutase | UDP-D-galactose(2-) → UDP-D-galacto-1,4-furanose | cytosol | 5.4.99.9 | 0000000.0.peg.2735 or 0000000.0.peg.3785 | -

Subsystem: Cell Envelope Biosynthesis